Organism: Saccharomyces cerevisiae S288C
Source: YMDB

Reactions of these enzymes among the pathway's metabolites
1. PA(12:0/14:0) + Hydrogen Ion + Cytidine triphosphate => Pyrophosphate + CDP-DG(12:0/14:0); enzyme: Phosphatidate cytidylyltransferase (CDS1), Phosphatidate cytidylyltransferase, mitochondrial (TAM41)
2. CDP-DG(12:0/14:0) + Glycerol 3-phosphate => PGP(16:0/16:0) + Hydrogen Ion + Cytidine monophosphate; enzyme: CDP-diacylglycerol--glycerol-3-phosphate 3-phosphatidyltransferase (PGS1)
3. PGP(16:0/16:0) + water => phosphate + PG(16:0/16:0); enzyme: Phosphatidylglycerophosphatase GEP4, mitochondrial (GEP4)
4. PG(16:0/16:0) + CDP-DG(15:1(9Z)/25:0) => Cytidine monophosphate + Hydrogen Ion + CL(12:0/14:0/15:1(9Z)/25:0); enzyme: Cardiolipin synthase (CRD1)
5. CL(12:0/14:0/15:1(9Z)/25:0) => 1-MLCL(0:0/16:0/16:0/16:0); enzyme: Cld1p (N1P9W4)
6. 2-MLCL(16:0/16:0/16:0/0:0) => CL(12:0/14:0/15:1(9Z)/25:0); enzyme: Taz1p (N1NWI7)

Proteins
Probable 1-acyl-sn-glycerol-3-phosphate acyltransferase (SLC1, YDL052C, P33333); Glycerol-3-phosphate O-acyltransferase 1 (GPT1, YBL011W, P32784); Glycerol-3-phosphate O-acyltransferase 2 (GPT2, YKR067W, P36148); Lysophospholipid acyltransferase (ALE1, YOR175C, Q08548); CDP-diacylglycerol--glycerol-3-phosphate 3-phosphatidyltransferase (PGS1, YCL004W, P25578); Phosphatidate cytidylyltransferase (CDS1, YBR029C, P38221); Cardiolipin synthase (CRD1, YDL142C, Q07560); Lipase 5 (TGL5, YOR081C, Q12043); Lipase 4 (TGL4, YKR089C, P36165); Phosphatidylglycerophosphatase GEP4, mitochondrial (GEP4, YHR100C, P38812); Taz1p (N1NWI7); Cld1p (N1P9W4); Mitochondrial distribution and morphology protein 35 (MDM35, YKL053C-A, O60200); Mitochondrial distribution and morphology protein 10 (MDM10, YAL010C, P18409); Maintenance of mitochondrial morphology protein 1 (MMM1, YLL006W, P41800); Mitochondrial distribution and morphology protein 34 (MDM34, YGL219C, P53083); Phosphatidate cytidylyltransferase, mitochondrial (TAM41, YGR046W, P53230); Protein UPS1, mitochondrial (UPS1, YLR193C, Q05776); Lysophosphatidic acid:oleoyl-CoA acyltransferase 1 (LOA1, YPR139C, Q06508); Mitochondrial distribution and morphology protein 12 (MDM12, YOL009C, Q92328)

Metabolites
Coenzyme A; Glycerol 3-phosphate; Pyrophosphate; LPA(16:0/0:0); Cytidine triphosphate; Palmityl-CoA; Dihydroxyacetone phosphate; Cytidine monophosphate; NADPH; NADP; hexadec-2-enoyl-CoA; palmitoyl-CoA; hydron; water; phosphate; PA(16:0/16:1(9Z)); CL(12:0/14:0/15:1(9Z)/25:0); 1-MLCL(0:0/16:0/16:0/16:0); 2-MLCL(16:0/16:0/16:0/0:0); CDP-DG(12:0/14:0); CDP-DG(15:1(9Z)/25:0); PA(12:0/14:0); PGP(16:0/16:0); PG(16:0/16:0); Glycerone phosphate

Pathway: Cardiolipin Biosynthesis CL(12:0/14:0/15:1(9Z)/25:0) (PW006187)